Organism: Saccharomyces cerevisiae S288C
Source: YMDB

## Reactions of these enzymes among the pathway's metabolites
1. PE(14:1(9Z)/20:0) + S-Adenosyl-L-methionine => PE-NMe(14:1(9Z)/20:0) + hydron + S-Adenosylhomocysteine; enzyme: Phosphatidylethanolamine N-methyltransferase (PEM1)
2. PE-NMe(14:1(9Z)/20:0) + S-Adenosylmethionine => PE-NMe2(14:1(9Z)/20:0) + S-Adenosylhomocysteine + Hydrogen Ion; enzyme: Methylene-fatty-acyl-phospholipid synthase (OPI3)
3. PE-NMe2(14:1(9Z)/20:0) + S-Adenosylmethionine => S-Adenosylhomocysteine + Hydrogen Ion + PC(14:1(9Z)/20:0); enzyme: Methylene-fatty-acyl-phospholipid synthase (OPI3)
4. PE-NMe(14:1(9Z)/20:0) + S-Adenosyl-L-methionine => PE-NMe2(14:1(9Z)/20:0) + S-Adenosylhomocysteine + hydron; enzyme: Methylene-fatty-acyl-phospholipid synthase (OPI3)
5. PE(14:1(9Z)/20:0) + S-Adenosylmethionine => PE-NMe(14:1(9Z)/20:0) + Hydrogen Ion + S-Adenosylhomocysteine; enzyme: Phosphatidylethanolamine N-methyltransferase (PEM1)

## Proteins
Phosphatidylethanolamine N-methyltransferase (PEM1, YGR157W, P05374); Methylene-fatty-acyl-phospholipid synthase (OPI3, YJR073C, P05375)

## Metabolites
S-Adenosylhomocysteine; S-Adenosylmethionine; S-Adenosyl-L-methionine; hydron; PA(16:0/16:1(9Z)); PC(14:1(9Z)/20:0); PE-NMe2(14:1(9Z)/20:0); PE-NMe(14:1(9Z)/20:0); PE(14:1(9Z)/20:0)

Pathway: Phosphatidylcholine biosynthesis PC(14:1(9Z)/20:0) (PW002912)